A KEGG organism pathway
Organism: Janthinobacterium sp. 17J80-10 (Prokaryotes > Bacteria > Betaproteobacteria > Janthinobacterium)
Genes are placed on KEGG's reference pathway by orthology. The organism may not use every step.

Interactions and regulation (reference wiring, genes placed by orthology)
  Key: -> activation, -| inhibition, => induced expression, =| repressed expression, --- binding, -+- dissociation, ..> indirect effect, -/- lost interaction, ... state change.
  ptsP -> EKL02_02715 [ptsH] (phosphorylation)
  EKL02_02715 [ptsH] -> EKL02_02710 [manXa] (phosphorylation)
  EKL02_02710 [manXa] is linked to D-Mannose 6-phosphate (relation type not given)
  D-Mannose is linked to EKL02_02710 [manXa] (relation type not given)
  Nitrogen is linked to EKL02_03890 [ptsN] (relation type not given)

Genes
  ptsP (EKL02_02720): phosphoenolpyruvate--protein phosphotransferase [K08483; EC 2.7.3.9]
  EKL02_02715: HPr family phosphocarrier protein [K02784]
  EKL02_02710: PTS fructose transporter subunit IIA [K02793; EC 2.7.1.191]
  EKL02_03890: PTS sugar transporter subunit IIA [K02806; EC 2.7.1.-]

Name of this pathway: Phosphotransferase system (PTS) - Janthinobacterium sp. 17J80-10
KEGG pathway jaj02060
Class: Environmental Information Processing > Membrane transport
